One subsystem of AGORA2 Helicobacter pylori Hp H 18, a genome-scale metabolic model of Helicobacter pylori Hp H 18, version 2.01: 11 reactions and 8 genes.
Reactions are grouped by the subsystem they have in other AGORA2 strains.

1. adenylsuccinate lyase, EC 4.3.2.2
   N6-(1,2-Dicarboxyethyl)-AMP <-> AMP + Fumarate  (cytoplasm)
   Genes: WP_000893857.1 or AYS30_RS06120 or AYS30_RS06120 or WP_000893857.1
   Rhea 16856; KEGG R01083; MetaNetX MNXR95493

2. adenylosuccinate lyase, EC 4.3.2.2
   (S)-2-[5-Amino-1-(5-phospho-D-ribosyl)imidazole-4-carboxamido]succinate <-> 5-Amino-1-(5-Phospho-D-ribosyl)imidazole-4-carboxamide + Fumarate  (cytoplasm)
   Genes: AYS30_RS06120 or WP_000893857.1 or WP_000893857.1 or AYS30_RS06120
   MetaNetX MNXR95494

3. Phosphoribosylaminoimidazolecarboxamide Formyltransferase, EC 2.1.2.3
   10-Formyltetrahydrofolate + 5-Amino-1-(5-Phospho-D-ribosyl)imidazole-4-carboxamide <-> 5-Formamido-1-(5-phospho-D-ribosyl)imidazole-4-carboxamide + 5,6,7,8-Tetrahydrofolate  (cytoplasm)
   Rhea 22195; KEGG R04560; MetaNetX MNXR95639

4. IMP Cyclohydrolase, EC 2.1.2.3, 3.5.4.10
   H2O + IMP <-> 5-Formamido-1-(5-phospho-D-ribosyl)imidazole-4-carboxamide  (cytoplasm)
   Rhea 18448; KEGG R01127; MetaNetX MNXR100783

5. Glutamine Phosphoribosyldiphosphate Amidotransferase, EC 2.4.2.14
   L-glutamine + H2O + 5-Phospho-alpha-D-ribose 1-diphosphate -> L-glutamate + Diphosphate + 5-Phospho-beta-D-ribosylamine  (cytoplasm)
   Genes: WP_000651778.1 or AYS30_RS07290
   Rhea 14908; KEGG R01072; MetaNetX MNXR100287

6. phosphoribosylglycinamide synthetase, EC 6.3.4.13
   ATP + Glycine + 5-Phospho-beta-D-ribosylamine -> ADP + N1-(5-Phospho-D-ribosyl)glycinamide + H+ + phosphate  (cytoplasm)
   Genes: AYS30_RS06980 or WP_000654479.1_A or WP_000654479.1_B or AYS30_RS06685
   MetaNetX MNXR69784

7. phosphoribosylglycinamide formyltransferase, irreversible, EC 2.1.2.2
   10-Formyltetrahydrofolate + N1-(5-Phospho-D-ribosyl)glycinamide -> N2-Formyl-N1-(5-phospho-D-ribosyl)glycinamide + H+ + 5,6,7,8-Tetrahydrofolate  (cytoplasm)
   MetaNetX MNXR2551

8. Phosphoribosylformylglycinamidine Synthase, EC 6.3.5.3
   ATP + N2-Formyl-N1-(5-phospho-D-ribosyl)glycinamide + L-glutamine + H2O -> ADP + 2-(Formamido)-N1-(5-phospho-D-ribosyl)acetamidine + L-glutamate + H+ + phosphate  (cytoplasm)
   MetaNetX MNXR103165

9. phosphoribosylaminoimidazole synthase, EC 6.3.3.1
   ATP + 2-(Formamido)-N1-(5-phospho-D-ribosyl)acetamidine -> ADP + 5-amino-1-(5-phospho-D-ribosyl)imidazole + 2 H+ + phosphate  (cytoplasm)
   MetaNetX MNXR103157

10. Phosphoribosylaminoimidazole carboxylase, EC 4.1.1.21
   5-amino-1-(5-phospho-D-ribosyl)imidazole + ATP + Bicarbonate -> 5-amino-1-(5-phospho-D-ribosyl)imidazole-4-carboxylate + ADP + H+ + phosphate  (cytoplasm)
   MetaNetX MNXR79878

11. phosphoribosylaminoimidazolesuccinocarboxamide synthase, EC 6.3.2.6
   5-amino-1-(5-phospho-D-ribosyl)imidazole-4-carboxylate + L-aspartate + ATP -> (S)-2-[5-Amino-1-(5-phospho-D-ribosyl)imidazole-4-carboxamido]succinate + ADP + H+ + phosphate  (cytoplasm)
   MetaNetX MNXR103158

Genes: WP_000893857.1, AYS30_RS06120, WP_000651778.1, AYS30_RS07290, AYS30_RS06980, WP_000654479.1_A, WP_000654479.1_B, AYS30_RS06685

Subsystem: Purine synthesis